De Novo Triacylglycerol Biosynthesis TG(20:0/22:0/22:5(7Z,10Z,13Z,16Z,19Z)) (SMP0091569, PW092590)

Organism: Rattus norvegicus
Category: Metabolite Pathway / Metabolic
Propagated by homology from SMP0018996

Summary:
A triglyceride (TG, triacylglycerol, TAG, or triacylglyceride) is an ester derived from glycerol and three fatty acids. Triglycerides are the main constituents of body fat in humans and other animals, as well as vegetable fat. They are also present in the blood to enable the bidirectional transference of adipose fat and blood glucose from the liver, and are a major component of human skin oils (Wikipedia). De novo biosynthesis of triglycerides is also known as the phosphatidic acid pathway, and it is mainly associated with the liver and adipose tissue. All membrane-localized enzymes are coloured dark green in the image. First, dihydroxyacetone phosphate (or glycerone phosphate) from glycolysis is used by the cytosolic enzyme glycerol-3-phosphate dehydrogenase [NAD(+)] to synthesize sn-glycerol 3-phosphate. Second, the mitochondrial outer membrane enzyme glycerol-3-phosphate acyltransferase esterifies an acyl-group to the sn-1 position of sn-glycerol 3-phosphate to form 1-acyl-sn-glycerol 3-phosphate (lysophosphatidic acid or LPA). The next three steps are localized to the endoplasmic reticulum membrane. The enzyme 1-acyl-sn-glycerol-3-phosphate acyltransferase converts LPA into phosphatidic acid (1,2-diacyl-sn-glycerol 3-phosphate) by esterifying an acyl-group to the sn-2 position of the glycerol backbone. Next, magnesium-dependent phosphatidate phosphatase catalyzes the conversion of phosphatidic acid into diacylglycerol. Last, the enzyme diacylglycerol O-acyltransferase synthesizes triacylglycerol from diacylglycerol and a fatty acyl-CoA.

Proteins:
Glycerol-3-phosphate dehydrogenase [NAD(+)] (Gpd1l, D3ZAP9); Glycerol-3-phosphate acyltransferase 2, mitochondrial (Gpat2, D3ZI76); 1-acylglycerol-3-phosphate O-acyltransferase 1; Lipin 2; Diacylglycerol O-acyltransferase 1 (Dgat1, Q9ERM3)

Metabolites:
Clupanodonoyl-CoA; Coenzyme A; DG(20:0/22:0/0:0); Dihydroxyacetone phosphate; Docosanoyl-CoA; Eicosanoyl-CoA; Glycerol 3-phosphate; Hydrogen Ion; LPA(20:0/0:0); NAD; NADH; PA(20:0/22:0); Phosphate; TG(20:0/22:0/22:5(7Z,10Z,13Z,16Z,19Z)); Water

Steps:
1. NADH + Dihydroxyacetone phosphate + Hydrogen Ion => NAD + Glycerol 3-phosphate; enzyme: Glycerol-3-phosphate dehydrogenase [NAD(+)], cytoplasmic (Gpd1l)
2. Eicosanoyl-CoA + Glycerol 3-phosphate => Coenzyme A + LPA(20:0/0:0); enzyme: Glycerol-3-phosphate acyltransferase 2, mitochondrial (Gpat2)
3. Transport: LPA(20:0/0:0) [Mitochondrial Outer Membrane] => LPA(20:0/0:0) [Endoplasmic Reticulum Membrane]
4. LPA(20:0/0:0) + Docosanoyl-CoA => Coenzyme A + PA(20:0/22:0); enzyme: 1-acylglycerol-3-phosphate O-acyltransferase 1
5. Water + PA(20:0/22:0) => Phosphate + DG(20:0/22:0/0:0); enzyme: Lipin 2
6. Clupanodonoyl-CoA + DG(20:0/22:0/0:0) => Coenzyme A + TG(20:0/22:0/22:5(7Z,10Z,13Z,16Z,19Z)); enzyme: Diacylglycerol O-acyltransferase (Dgat1)

Linked pathways:
Glycolysis via Dihydroxyacetone phosphate

References:
PMID 15057822, PMID 22673903